Nicotinate and nicotinamide metabolism in Ligilactobacillus pobuzihii E100301 = KCTC 13174
Subsystem of Lactobacillus pobuzihii E100301 (Tjmoutinho/Lactobacillus), a genome-scale metabolic model of Ligilactobacillus pobuzihii E100301 = KCTC 13174. It holds 7 reactions and 7 genes.
The model file names no subsystems; reactions are grouped by the subsystem or pathway that their identifiers have in BiGG, VMH, KEGG or MetaCyc, so a group may be only a fragment of its pathway.

1. ATP:N-ribosylnicotinamide 5'-phosphotransferase, EC 2.7.1.22
   ATP + N-Ribosylnicotinamide <-> ADP + H+ + Nicotinamide ribonucleotide  (cytosol)
   Genes: 1242253_._3_._peg_._1098 or 1242253_._3_._peg_._253

2. ATP:nicotinamide-nucleotide adenylyltransferase, EC 2.7.7.1, 2.7.7.18
   ATP + Nicotinamide ribonucleotide <-> NAD + PPi  (cytosol)
   Genes: 1242253_._3_._peg_._1024

3. ATP:NAD+ 2'-phosphotransferase, EC 2.7.1.23
   ATP + NAD <-> NADP + ADP + H+  (cytosol)
   Genes: 1242253_._3_._peg_._311

4. Nicotinate-nucleotide:pyrophosphate phosphoribosyltransferase (carboxylating), EC 2.4.2.19
   H+ + PRPP + Quinolinate -> CO2 + PPi + Nicotinate ribonucleotide  (cytosol)
   Genes: 1242253_._3_._peg_._239

5. ATP:nicotinamide-nucleotide adenylyltransferase, EC 2.7.7.1, 2.7.7.18
   ATP + Nicotinate ribonucleotide <-> PPi + Deamido-NAD  (cytosol)
   Genes: 1242253_._3_._peg_._1024 or 1242253_._3_._peg_._1024

6. deamido-NAD+:ammonia ligase (AMP-forming), EC 6.3.1.5, 6.3.5.1
   ATP + NH3 + Deamido-NAD -> NAD + PPi + AMP + 2 H+  (cytosol)
   Genes: 1242253_._3_._peg_._209

7. Nicotinate D-ribonucleotide:diphosphate phosphoribosyltransferase, EC 2.4.2.11
   PPi + Nicotinate ribonucleotide <-> PRPP + Niacin  (cytosol)
   Genes: 1242253_._3_._peg_._376

Genes: 1242253_._3_._peg_._239, 1242253_._3_._peg_._1024, 1242253_._3_._peg_._376, 1242253_._3_._peg_._1098, 1242253_._3_._peg_._253, 1242253_._3_._peg_._311, 1242253_._3_._peg_._209